One subsystem of modelPP_PH20 (edkerk/pcSecYeastSpecies), a genome-scale metabolic model of Komagataella phaffii GS115: 6212 reactions and 186 genes (part 23 of 31).
The model file names no subsystems; reactions are grouped by the subsystem or pathway that their identifiers have in BiGG, VMH, KEGG or MetaCyc, so a group may be only a fragment of its pathway.

- PAS_chr4_0153_folding [extracellular] => PLBP1I_PPe_no_1_fwd_complex [cytoplasm]. PLBP1I_PPe_no_1_fwd_complex_formation, no gene assigned.
- PAS_chr4_0153_folding [extracellular] => LPASE_no_2_fwd_complex [cytoplasm]. LPASE_no_2_fwd_complex_formation, no gene assigned.
- PAS_chr4_0153_folding [extracellular] => lplipa2_no_1_fwd_complex [cytoplasm]. lplipa2_no_1_fwd_complex_formation, no gene assigned.
- PAS_chr4_0153_folding [extracellular] => pla2_2_no_1_fwd_complex [cytoplasm]. pla2_2_no_1_fwd_complex_formation, no gene assigned.
- PAS_chr4_0153_folding [extracellular] => plipa2_no_1_fwd_complex [cytoplasm]. plipa2_no_1_fwd_complex_formation, no gene assigned.
- PAS_chr4_0178_peptide [cytoplasm] => PAS_chr4_0178_peptide [nucleus]. Importing PAS_chr4_0178 into n, no gene assigned.
- PAS_chr4_0178_subunit [nucleus] => PAS_chr4_0178_subunit [cytoplasm]. export PAS_chr4_0178 subunit from n, no gene assigned.
- 5 H2O [cytoplasm] + 5 ATP [cytoplasm] + PAS_chr4_0198_translocate_3 [cytoplasm] => 5 H+ [cytoplasm] + 5 Phosphate [cytoplasm] + 5 ADP [cytoplasm] + PAS_chr4_0198 [endoplasmic reticulum]. PAS_chr4_0198_Post_translation_PSTA_sec_BIP_NEFS_complex, no gene assigned.
- H2O [cytoplasm] + PAS_chr4_0198_translocate_3 [cytoplasm] => PAS_chr4_0198 [endoplasmic reticulum] + PAS_chr4_0198_sp [endoplasmic reticulum]. PAS_chr4_0198_Signal peptidase, no gene assigned.
- PAS_chr4_0198_sp [endoplasmic reticulum] => PAS_chr4_0198_sp [cytoplasm]. PAS_chr4_0198_export sp to cytosol, no gene assigned.
- 8 Ubiquitin_for_Transfer [cytoplasm] + PAS_chr4_0198_M9_misf_G5 [endoplasmic reticulum] => 8 Ubiquitin [cytoplasm] + PAS_chr4_0198_M9_misf_G6 [cytoplasm]. PAS_chr4_0198_M9_Survaliancecplx formation of misfoled protein_Yos9p_Hrd1p_Hrd3p, no gene assigned.
- PAS_chr4_0198_M9_misf_G6 [cytoplasm] => 2 N-Acetyl-D-glucosamine 1-phosphate [cytoplasm] + 7 D-Mannose [endoplasmic reticulum] + PAS_chr4_0198_misfolding [cytoplasm]. PAS chr4 0198 M9 ERAD sec Dsk2p Rad23p Png1p Uba1p complex, no gene assigned.
- PAS_chr4_0198_M8_COP_coated [endoplasmic reticulum] => PAS_chr4_0198_M8_COP_coated [cytoplasm]. PAS_chr4_0198_M8_COPII_common_ERGLA_Sec12p_Sar1p_Sec23p_Sec24p_Erv29p COPII formation, no gene assigned.
- H2O [cytoplasm] + GTP [cytoplasm] + PAS_chr4_0198_M8_COP_coated [cytoplasm] => H+ [cytoplasm] + Phosphate [cytoplasm] + GDP [cytoplasm] + PAS_chr4_0198_M8 [Golgi]. PAS_chr4_0198_M8_COPII_common_ERGLA_Ypt1p_Uso1p_Bet3p_Bet5p_Trs20p_Trs23p_Trs31p_Trs33p COPII fusion, no gene assigned.
- 2 H2O [cytoplasm] + 2 GTP [cytoplasm] + PAS_chr4_0198_M8_GNG_G4_mature [Golgi] => 2 H+ [cytoplasm] + 2 Phosphate [cytoplasm] + 2 GDP [cytoplasm] + PAS_chr4_0198_M8_GNG_G4_mature_COPI_G1 [cytoplasm]. PAS chr4 0198 M8 GNG G4 mature GLER COPI formation Arf1p Gea2p Rer1p Erd2p Cop1p Sec26p Sec27p Sec21p Ret2p Sec28p Ret3p, no gene assigned.
- PAS_chr4_0198_M8_GNG_G4_mature_COPI_G1 [cytoplasm] => PAS_chr4_0198_mature [endoplasmic reticulum]. PAS chr4 0198 M8 GNG G4 mature GLER COPI uncoating and fission Rer1p Ret2p Cop1p Sec27p Sec21p Bet1p, no gene assigned.
- PAS_chr4_0198_mature [endoplasmic reticulum] => PAS_chr4_0198_folding [endoplasmic reticulum membrane]. PAS_chr4_0198_M8_GNG_G4_mature_GLER3_final demand, no gene assigned.
- PAS_chr4_0198_folding [endoplasmic reticulum membrane] => C8STI_no_1_fwd_complex [cytoplasm]. C8STI_no_1_fwd_complex_formation, no gene assigned.
- PAS_chr4_0210_peptide [cytoplasm] => PAS_chr4_0210_peptide [mitochondrion]. Importing PAS_chr4_0210 into m, no gene assigned.
- PAS_chr4_0210_subunit [mitochondrion] => PAS_chr4_0210_subunit [cytoplasm]. export PAS_chr4_0210 subunit from m, no gene assigned.
- PAS_chr4_0213_peptide [cytoplasm] => PAS_chr4_0213_peptide [mitochondrion]. Importing PAS_chr4_0213 into m, no gene assigned.
- PAS_chr4_0213_subunit [mitochondrion] => PAS_chr4_0213_subunit [cytoplasm]. export PAS_chr4_0213 subunit from m, no gene assigned.
- PAS_chr4_0219_peptide [cytoplasm] => PAS_chr4_0219_peptide [vacuole]. Importing PAS_chr4_0219 into v, no gene assigned.
- PAS_chr4_0219_subunit [vacuole] => PAS_chr4_0219_subunit [cytoplasm]. export PAS_chr4_0219 subunit from v, no gene assigned.
- PAS_chr4_0228_peptide [cytoplasm] => PAS_chr4_0228_peptide [mitochondrion]. Importing PAS_chr4_0228 into m, no gene assigned.
- PAS_chr4_0228_subunit [mitochondrion] => PAS_chr4_0228_subunit [cytoplasm]. export PAS_chr4_0228 subunit from m, no gene assigned.
- PAS_chr4_0229_peptide [cytoplasm] => PAS_chr4_0229_peptide [nucleus]. Importing PAS_chr4_0229 into n, no gene assigned.
- PAS_chr4_0229_subunit [nucleus] => PAS_chr4_0229_subunit [cytoplasm]. export PAS_chr4_0229 subunit from n, no gene assigned.
- PAS_chr4_0239_peptide [cytoplasm] => PAS_chr4_0239_peptide [nucleus]. Importing PAS_chr4_0239 into n, no gene assigned.
- PAS_chr4_0239_subunit [nucleus] => PAS_chr4_0239_subunit [cytoplasm]. export PAS_chr4_0239 subunit from n, no gene assigned.
- PAS_chr4_0245_peptide [cytoplasm] => PAS_chr4_0245_peptide [mitochondrion]. Importing PAS_chr4_0245 into m, no gene assigned.
- PAS_chr4_0245_subunit [mitochondrion] => PAS_chr4_0245_subunit [cytoplasm]. export PAS_chr4_0245 subunit from m, no gene assigned.
- PAS_chr4_0248_peptide [cytoplasm] => PAS_chr4_0248_peptide [mitochondrion]. Importing PAS_chr4_0248 into m, no gene assigned.
- PAS_chr4_0248_subunit [mitochondrion] => PAS_chr4_0248_subunit [cytoplasm]. export PAS_chr4_0248 subunit from m, no gene assigned.
- 16 H2O [cytoplasm] + 16 ATP [cytoplasm] + PAS_chr4_0254_translocate_3 [cytoplasm] => 16 H+ [cytoplasm] + 16 Phosphate [cytoplasm] + 16 ADP [cytoplasm] + PAS_chr4_0254 [endoplasmic reticulum]. PAS_chr4_0254_Post_translation_PSTA_sec_BIP_NEFS_complex, no gene assigned.
- H2O [cytoplasm] + PAS_chr4_0254_translocate_3 [cytoplasm] => PAS_chr4_0254 [endoplasmic reticulum] + PAS_chr4_0254_sp [endoplasmic reticulum]. PAS_chr4_0254_Signal peptidase, no gene assigned.
- PAS_chr4_0254_sp [endoplasmic reticulum] => PAS_chr4_0254_sp [cytoplasm]. PAS_chr4_0254_export sp to cytosol, no gene assigned.
- 8 Ubiquitin_for_Transfer [cytoplasm] + PAS_chr4_0254_M9_misf_G5 [endoplasmic reticulum] => 8 Ubiquitin [cytoplasm] + PAS_chr4_0254_M9_misf_G6 [cytoplasm]. PAS chr4 0254 M9 ERADM sec Sbh1p Sss1p Ssh1p Cdc48p Ubx2p Ufd1p Npl4p complex, no gene assigned.
- PAS_chr4_0254_M9_misf_G6 [cytoplasm] => 4 N-Acetyl-D-glucosamine 1-phosphate [cytoplasm] + 14 D-Mannose [endoplasmic reticulum] + PAS_chr4_0254_misfolding [cytoplasm]. PAS chr4 0254 M9 ERAD sec Dsk2p Rad23p Png1p Uba1p complex, no gene assigned.
- PAS_chr4_0254_M8_COP_coated [endoplasmic reticulum] => PAS_chr4_0254_M8_COP_coated [cytoplasm]. PAS_chr4_0254_M8_COPII_common_ERGLA_Sec12p_Sar1p_Sec23p_Sec24p_Erv29p COPII formation, no gene assigned.
- H2O [cytoplasm] + GTP [cytoplasm] + PAS_chr4_0254_M8_COP_coated [cytoplasm] => H+ [cytoplasm] + Phosphate [cytoplasm] + GDP [cytoplasm] + PAS_chr4_0254_M8 [Golgi]. PAS_chr4_0254_M8_COPII_common_ERGLA_Ypt1p_Uso1p_bug1p_Bet3p_Bet5p_Trs20p_Trs23p_Trs31p_Trs33p COPII fusion, no gene assigned.
- 2 H2O [cytoplasm] + 2 GTP [cytoplasm] + PAS_chr4_0254_M8_GNG_G4_mature [Golgi] => 2 H+ [cytoplasm] + 2 Phosphate [cytoplasm] + 2 GDP [cytoplasm] + PAS_chr4_0254_M8_GNG_G4_mature_COPI_G1 [cytoplasm]. PAS chr4 0254 M8 GNG G4 mature GLER COPI formation Arf1p Gea2p Rer1p Erd2p Cop1p Sec26p Sec27p Sec21p Ret2p Sec28p Ret3p, no gene assigned.
- PAS_chr4_0254_M8_GNG_G4_mature_COPI_G1 [cytoplasm] => PAS_chr4_0254_mature [endoplasmic reticulum]. PAS chr4 0254 M8 GNG G4 mature GLER COPI uncoating and fission Rer1p Ret2p Cop1p Sec27p Sec21p Bet1p, no gene assigned.
- PAS_chr4_0254_mature [endoplasmic reticulum] => PAS_chr4_0254_folding [endoplasmic reticulum membrane]. PAS_chr4_0254_M8_GNG_G4_mature_GLER3_final demand, no gene assigned.
- PAS_chr4_0254_folding [endoplasmic reticulum membrane] => PUTA3_no_2_fwd_complex [cytoplasm]. PUTA3_no_2_fwd_complex_formation, no gene assigned.
- PAS_chr4_0254_folding [endoplasmic reticulum membrane] => PUTA3_no_2_rvs_complex [cytoplasm]. PUTA3_no_2_rvs_complex_formation, no gene assigned.
- 12 H2O [cytoplasm] + 12 ATP [cytoplasm] + PAS_chr4_0259_translocate_3 [cytoplasm] => 12 H+ [cytoplasm] + 12 Phosphate [cytoplasm] + 12 ADP [cytoplasm] + PAS_chr4_0259 [endoplasmic reticulum]. PAS_chr4_0259_Post_translation_PSTA_sec_BIP_NEFS_complex, no gene assigned.
- H2O [cytoplasm] + PAS_chr4_0259_translocate_3 [cytoplasm] => PAS_chr4_0259 [endoplasmic reticulum] + PAS_chr4_0259_sp [endoplasmic reticulum]. PAS_chr4_0259_Signal peptidase, no gene assigned.
- PAS_chr4_0259_sp [endoplasmic reticulum] => PAS_chr4_0259_sp [cytoplasm]. PAS_chr4_0259_export sp to cytosol, no gene assigned.
- 8 Ubiquitin_for_Transfer [cytoplasm] + PAS_chr4_0259_misf_G5 [endoplasmic reticulum] => 8 Ubiquitin [cytoplasm] + PAS_chr4_0259_misf_G6 [cytoplasm]. PAS_chr4_0259_ERADM_sec_Sbh1p_Sss1p_Ssh1p_Cdc48p_Ubx2p_Ufd1p_Npl4p_complex, no gene assigned.
- PAS_chr4_0259_COP_coated [endoplasmic reticulum] => PAS_chr4_0259_COP_coated [cytoplasm]. PAS_chr4_0259_COPII_common_ERGLA_Sec12p_Sar1p_Sec23p_Sec24p_Erv29p COPII formation, no gene assigned.
- H2O [cytoplasm] + GTP [cytoplasm] + PAS_chr4_0259_COP_coated [cytoplasm] => H+ [cytoplasm] + Phosphate [cytoplasm] + GDP [cytoplasm] + PAS_chr4_0259 [Golgi]. PAS_chr4_0259_COPII_common_ERGLA_Ypt1p_Uso1p_bug1p_Bet3p_Bet5p_Trs20p_Trs23p_Trs31p_Trs33p COPII fusion, no gene assigned.
- 2 H2O [cytoplasm] + 2 GTP [cytoplasm] + PAS_chr4_0259_mature [Golgi] => 2 H+ [cytoplasm] + 2 Phosphate [cytoplasm] + 2 GDP [cytoplasm] + PAS_chr4_0259_mature_COPI_G1 [cytoplasm]. PAS chr4 0259 mature GLER COPI formation Arf1p Gea2p Rer1p Erd2p Cop1p Sec26p Sec27p Sec21p Ret2p Sec28p Ret3p, no gene assigned.
- PAS_chr4_0259_mature_COPI_G1 [cytoplasm] => PAS_chr4_0259_mature [endoplasmic reticulum]. PAS chr4 0259 mature GLER COPI uncoating and fission Rer1p Ret2p Cop1p Sec27p Sec21p Bet1p, no gene assigned.
- PAS_chr4_0259_mature [endoplasmic reticulum] => PAS_chr4_0259_folding [endoplasmic reticulum membrane]. PAS_chr4_0259_mature_GLER3_final demand, no gene assigned.
- PAS_chr4_0259_folding [endoplasmic reticulum membrane] => FCYTDESAT18_no_1_fwd_complex [cytoplasm]. FCYTDESAT18_no_1_fwd_complex_formation, no gene assigned.
- 6 H2O [cytoplasm] + 6 ATP [cytoplasm] + PAS_chr4_0264_translocate_3 [cytoplasm] => 6 H+ [cytoplasm] + 6 Phosphate [cytoplasm] + 6 ADP [cytoplasm] + PAS_chr4_0264 [endoplasmic reticulum]. PAS_chr4_0264_Post_translation_PSTA_sec_BIP_NEFS_complex, no gene assigned.
- H2O [cytoplasm] + PAS_chr4_0264_translocate_3 [cytoplasm] => PAS_chr4_0264 [endoplasmic reticulum] + PAS_chr4_0264_sp [endoplasmic reticulum]. PAS_chr4_0264_Signal peptidase, no gene assigned.
- PAS_chr4_0264_sp [endoplasmic reticulum] => PAS_chr4_0264_sp [cytoplasm]. PAS_chr4_0264_export sp to cytosol, no gene assigned.
- 8 Ubiquitin_for_Transfer [cytoplasm] + PAS_chr4_0264_misf_G5 [endoplasmic reticulum] => 8 Ubiquitin [cytoplasm] + PAS_chr4_0264_misf_G6 [cytoplasm]. PAS_chr4_0264_ERADM_sec_Sbh1p_Sss1p_Ssh1p_Cdc48p_Ubx2p_Ufd1p_Npl4p_complex, no gene assigned.
- PAS_chr4_0264_COP_coated [endoplasmic reticulum] => PAS_chr4_0264_COP_coated [cytoplasm]. PAS_chr4_0264_COPII_common_ERGLA_Sec12p_Sar1p_Sec23p_Sec24p_Erv29p COPII formation, no gene assigned.
- H2O [cytoplasm] + GTP [cytoplasm] + PAS_chr4_0264_COP_coated [cytoplasm] => H+ [cytoplasm] + Phosphate [cytoplasm] + GDP [cytoplasm] + PAS_chr4_0264 [Golgi]. PAS_chr4_0264_COPII_common_ERGLA_Ypt1p_Uso1p_bug1p_Bet3p_Bet5p_Trs20p_Trs23p_Trs31p_Trs33p COPII fusion, no gene assigned.
- 2 H2O [cytoplasm] + 2 GTP [cytoplasm] + PAS_chr4_0264_mature [Golgi] => 2 H+ [cytoplasm] + 2 Phosphate [cytoplasm] + 2 GDP [cytoplasm] + PAS_chr4_0264_mature_COPI_G1 [cytoplasm]. PAS chr4 0264 mature GLER COPI formation Arf1p Gea2p Rer1p Erd2p Cop1p Sec26p Sec27p Sec21p Ret2p Sec28p Ret3p, no gene assigned.
- PAS_chr4_0264_mature_COPI_G1 [cytoplasm] => PAS_chr4_0264_mature [endoplasmic reticulum]. PAS chr4 0264 mature GLER COPI uncoating and fission Rer1p Ret2p Cop1p Sec27p Sec21p Bet1p, no gene assigned.
- PAS_chr4_0264_mature [endoplasmic reticulum] => PAS_chr4_0264_folding [endoplasmic reticulum membrane]. PAS_chr4_0264_mature_GLER3_final demand, no gene assigned.
- PAS_chr4_0264_folding [endoplasmic reticulum membrane] => DOLPPP_no_1_fwd_complex [cytoplasm]. DOLPPP_no_1_fwd_complex_formation, no gene assigned.
- PAS_chr4_0269_peptide [cytoplasm] => PAS_chr4_0269_peptide [nucleus]. Importing PAS_chr4_0269 into n, no gene assigned.
- PAS_chr4_0269_subunit [nucleus] => PAS_chr4_0269_subunit [cytoplasm]. export PAS_chr4_0269 subunit from n, no gene assigned.
- PAS_chr4_0272_peptide [cytoplasm] => PAS_chr4_0272_peptide [mitochondrion]. Importing PAS_chr4_0272 into m, no gene assigned.
- PAS_chr4_0272_subunit [mitochondrion] => PAS_chr4_0272_subunit [cytoplasm]. export PAS_chr4_0272 subunit from m, no gene assigned.
- 5 H2O [cytoplasm] + 5 ATP [cytoplasm] + PAS_chr4_0283_translocate_3 [cytoplasm] => 5 H+ [cytoplasm] + 5 Phosphate [cytoplasm] + 5 ADP [cytoplasm] + PAS_chr4_0283 [endoplasmic reticulum]. PAS_chr4_0283_Post_translation_PSTA_sec_BIP_NEFS_complex, no gene assigned.
- H2O [cytoplasm] + PAS_chr4_0283_translocate_3 [cytoplasm] => PAS_chr4_0283 [endoplasmic reticulum] + PAS_chr4_0283_sp [endoplasmic reticulum]. PAS_chr4_0283_Signal peptidase, no gene assigned.
- PAS_chr4_0283_sp [endoplasmic reticulum] => PAS_chr4_0283_sp [cytoplasm]. PAS_chr4_0283_export sp to cytosol, no gene assigned.
- 8 Ubiquitin_for_Transfer [cytoplasm] + PAS_chr4_0283_M9_misf_G5 [endoplasmic reticulum] => 8 Ubiquitin [cytoplasm] + PAS_chr4_0283_M9_misf_G6 [cytoplasm]. PAS_chr4_0283_M9_Survaliancecplx formation of misfoled protein_Yos9p_Hrd1p_Hrd3p, no gene assigned.
- PAS_chr4_0283_M9_misf_G6 [cytoplasm] => 2 N-Acetyl-D-glucosamine 1-phosphate [cytoplasm] + 7 D-Mannose [endoplasmic reticulum] + PAS_chr4_0283_misfolding [cytoplasm]. PAS chr4 0283 M9 ERAD sec Dsk2p Rad23p Png1p Uba1p complex, no gene assigned.
- PAS_chr4_0283_M8_COP_coated [endoplasmic reticulum] => PAS_chr4_0283_M8_COP_coated [cytoplasm]. PAS_chr4_0283_M8_COPII_common_ERGLA_Sec12p_Sar1p_Sec23p_Sec24p_Erv29p COPII formation, no gene assigned.
- H2O [cytoplasm] + GTP [cytoplasm] + PAS_chr4_0283_M8_COP_coated [cytoplasm] => H+ [cytoplasm] + Phosphate [cytoplasm] + GDP [cytoplasm] + PAS_chr4_0283_M8 [Golgi]. PAS_chr4_0283_M8_COPII_common_ERGLA_Ypt1p_Uso1p_bug1p_Bet3p_Bet5p_Trs20p_Trs23p_Trs31p_Trs33p COPII fusion, no gene assigned.
- PAS_chr4_0283_M8_GNG_G4_mature [Golgi] => PAS_chr4_0283_folding [mitochondrion]. PAS chr4 0283 M8 GNG G4 mature transportFromGolgiToOthercompartment, no gene assigned.
- 3 H2O [cytoplasm] + 3 ATP [cytoplasm] + PAS_chr4_0284_translocate_3 [cytoplasm] => 3 H+ [cytoplasm] + 3 Phosphate [cytoplasm] + 3 ADP [cytoplasm] + PAS_chr4_0284 [endoplasmic reticulum]. PAS_chr4_0284_Post_translation_PSTA_sec_BIP_NEFS_complex, no gene assigned.
- H2O [cytoplasm] + PAS_chr4_0284_translocate_3 [cytoplasm] => PAS_chr4_0284 [endoplasmic reticulum] + PAS_chr4_0284_sp [endoplasmic reticulum]. PAS_chr4_0284_Signal peptidase, no gene assigned.
- PAS_chr4_0284_sp [endoplasmic reticulum] => PAS_chr4_0284_sp [cytoplasm]. PAS_chr4_0284_export sp to cytosol, no gene assigned.
- 8 Ubiquitin_for_Transfer [cytoplasm] + PAS_chr4_0284_DSB_misf_G5 [endoplasmic reticulum] => 8 Ubiquitin [cytoplasm] + PAS_chr4_0284_DSB_misf_G6 [cytoplasm]. PAS_chr4_0284_DSB_Survaliancecplx formation of misfoled protein_Yos9p_Hrd1p_Hrd3p, no gene assigned.
- PAS_chr4_0284_DSB_COP_coated [endoplasmic reticulum] => PAS_chr4_0284_DSB_COP_coated [cytoplasm]. PAS_chr4_0284_DSB_COPII_common_ERGLA_Sec12p_Sar1p_Sec23p_Sec24p_Erv29p COPII formation, no gene assigned.
- H2O [cytoplasm] + GTP [cytoplasm] + PAS_chr4_0284_DSB_COP_coated [cytoplasm] => H+ [cytoplasm] + Phosphate [cytoplasm] + GDP [cytoplasm] + PAS_chr4_0284_DSB [Golgi]. PAS_chr4_0284_DSB_COPII_common_ERGLA_Ypt1p_Uso1p_Bet3p_Bet5p_Trs20p_Trs23p_Trs31p_Trs33p COPII fusion, no gene assigned.
- PAS_chr4_0284_DSB_mature [Golgi] => PAS_chr4_0284_folding [cytoplasm]. PAS chr4 0284 DSB mature transportFromGolgiToOthercompartment, no gene assigned.
- 15 H2O [cytoplasm] + 15 ATP [cytoplasm] + PAS_chr4_0287_translocate_3 [cytoplasm] => 15 H+ [cytoplasm] + 15 Phosphate [cytoplasm] + 15 ADP [cytoplasm] + PAS_chr4_0287 [endoplasmic reticulum]. PAS_chr4_0287_Post_translation_PSTA_sec_BIP_NEFS_complex, no gene assigned.
- H2O [cytoplasm] + PAS_chr4_0287_translocate_3 [cytoplasm] => PAS_chr4_0287 [endoplasmic reticulum] + PAS_chr4_0287_sp [endoplasmic reticulum]. PAS_chr4_0287_Signal peptidase, no gene assigned.
- PAS_chr4_0287_sp [endoplasmic reticulum] => PAS_chr4_0287_sp [cytoplasm]. PAS_chr4_0287_export sp to cytosol, no gene assigned.
- 8 Ubiquitin_for_Transfer [cytoplasm] + PAS_chr4_0287_M9_misf_G5 [endoplasmic reticulum] => 8 Ubiquitin [cytoplasm] + PAS_chr4_0287_M9_misf_G6 [cytoplasm]. PAS_chr4_0287_M9_Survaliancecplx formation of misfoled protein_Yos9p_Hrd1p_Hrd3p, no gene assigned.
- PAS_chr4_0287_M9_misf_G6 [cytoplasm] => 2 N-Acetyl-D-glucosamine 1-phosphate [cytoplasm] + 7 D-Mannose [endoplasmic reticulum] + PAS_chr4_0287_misfolding [cytoplasm]. PAS chr4 0287 M9 ERAD sec Dsk2p Rad23p Png1p Uba1p complex, no gene assigned.
- PAS_chr4_0287_M8_COP_coated [endoplasmic reticulum] => PAS_chr4_0287_M8_COP_coated [cytoplasm]. PAS_chr4_0287_M8_COPII_common_ERGLA_Sec12p_Sar1p_Sec23p_Sec24p_Erv29p COPII formation, no gene assigned.
- H2O [cytoplasm] + GTP [cytoplasm] + PAS_chr4_0287_M8_COP_coated [cytoplasm] => H+ [cytoplasm] + Phosphate [cytoplasm] + GDP [cytoplasm] + PAS_chr4_0287_M8 [Golgi]. PAS_chr4_0287_M8_COPII_common_ERGLA_Ypt1p_Uso1p_bug1p_Bet3p_Bet5p_Trs20p_Trs23p_Trs31p_Trs33p COPII fusion, no gene assigned.
- H2O [cytoplasm] + GTP [cytoplasm] + PAS_chr4_0287_M8_GNG_G4_mature [Golgi] => H+ [cytoplasm] + Phosphate [cytoplasm] + GDP [cytoplasm] + PAS_chr4_0287_folding [cell envelope]. PAS chr4 0287 M8 GNG G4 mature LDSV Arf1p Sec3p Sec5p Sec6p Sec8p Sec10p Sec15p Exo70p Exo84p Sec4p Chc1p Clc1p, no gene assigned.
- PAS_chr4_0287_folding [cell envelope] => ALAt2r_no_1_fwd_complex [cytoplasm]. ALAt2r_no_1_fwd_complex_formation, no gene assigned.
- PAS_chr4_0287_folding [cell envelope] => ALAt2r_no_1_rvs_complex [cytoplasm]. ALAt2r_no_1_rvs_complex_formation, no gene assigned.
- PAS_chr4_0287_folding [cell envelope] => ASNt2r_no_1_fwd_complex [cytoplasm]. ASNt2r_no_1_fwd_complex_formation, no gene assigned.
- PAS_chr4_0287_folding [cell envelope] => ASNt2r_no_1_rvs_complex [cytoplasm]. ASNt2r_no_1_rvs_complex_formation, no gene assigned.
- PAS_chr4_0287_folding [cell envelope] => ASPt2r_no_1_fwd_complex [cytoplasm]. ASPt2r_no_1_fwd_complex_formation, no gene assigned.
- PAS_chr4_0287_folding [cell envelope] => ASPt2r_no_1_rvs_complex [cytoplasm]. ASPt2r_no_1_rvs_complex_formation, no gene assigned.
- PAS_chr4_0287_folding [cell envelope] => GLNt2r_no_1_fwd_complex [cytoplasm]. GLNt2r_no_1_fwd_complex_formation, no gene assigned.
- PAS_chr4_0287_folding [cell envelope] => GLNt2r_no_1_rvs_complex [cytoplasm]. GLNt2r_no_1_rvs_complex_formation, no gene assigned.
- PAS_chr4_0287_folding [cell envelope] => GLUt2r_no_1_fwd_complex [cytoplasm]. GLUt2r_no_1_fwd_complex_formation, no gene assigned.
- PAS_chr4_0287_folding [cell envelope] => GLUt2r_no_1_rvs_complex [cytoplasm]. GLUt2r_no_1_rvs_complex_formation, no gene assigned.
- PAS_chr4_0287_folding [cell envelope] => GLYt2r_no_1_fwd_complex [cytoplasm]. GLYt2r_no_1_fwd_complex_formation, no gene assigned.
- PAS_chr4_0287_folding [cell envelope] => GLYt2r_no_1_rvs_complex [cytoplasm]. GLYt2r_no_1_rvs_complex_formation, no gene assigned.
- PAS_chr4_0287_folding [cell envelope] => SERt2r_no_1_fwd_complex [cytoplasm]. SERt2r_no_1_fwd_complex_formation, no gene assigned.
- PAS_chr4_0287_folding [cell envelope] => SERt2r_no_1_rvs_complex [cytoplasm]. SERt2r_no_1_rvs_complex_formation, no gene assigned.
- PAS_chr4_0302_peptide [cytoplasm] => PAS_chr4_0302_peptide [nucleus]. Importing PAS_chr4_0302 into n, no gene assigned.
- PAS_chr4_0302_subunit [nucleus] => PAS_chr4_0302_subunit [cytoplasm]. export PAS_chr4_0302 subunit from n, no gene assigned.
- PAS_chr4_0311_peptide [cytoplasm] => PAS_chr4_0311_peptide [mitochondrion]. Importing PAS_chr4_0311 into m, no gene assigned.
- PAS_chr4_0311_subunit [mitochondrion] => PAS_chr4_0311_subunit [cytoplasm]. export PAS_chr4_0311 subunit from m, no gene assigned.
- PAS_chr4_0323_peptide [cytoplasm] => PAS_chr4_0323_peptide [nucleus]. Importing PAS_chr4_0323 into n, no gene assigned.
- PAS_chr4_0323_subunit [nucleus] => PAS_chr4_0323_subunit [cytoplasm]. export PAS_chr4_0323 subunit from n, no gene assigned.
- PAS_chr4_0337_peptide [cytoplasm] => PAS_chr4_0337_peptide [vacuolar membrane]. Importing PAS_chr4_0337 into vm, no gene assigned.
- PAS_chr4_0337_subunit [vacuolar membrane] => PAS_chr4_0337_subunit [cytoplasm]. export PAS_chr4_0337 subunit from vm, no gene assigned.
- H2O [cytoplasm] + PAS_chr4_0342_translocate_3 [cytoplasm] => PAS_chr4_0342 [endoplasmic reticulum] + PAS_chr4_0342_sp [endoplasmic reticulum]. PAS_chr4_0342 Signal peptidase, no gene assigned.
- PAS_chr4_0342_sp [endoplasmic reticulum] => PAS_chr4_0342_sp [cytoplasm]. PAS_chr4_0342_export sp to cytosol, no gene assigned.
- 8 Ubiquitin_for_Transfer [cytoplasm] + PAS_chr4_0342_M9_misf_G5 [endoplasmic reticulum] => 8 Ubiquitin [cytoplasm] + PAS_chr4_0342_M9_misf_G6 [cytoplasm]. PAS_chr4_0342_M9_Survaliancecplx formation of misfoled protein_Yos9p_Hrd1p_Hrd3p, no gene assigned.
- PAS_chr4_0342_M9_misf_G6 [cytoplasm] => 16 N-Acetyl-D-glucosamine 1-phosphate [cytoplasm] + 56 D-Mannose [endoplasmic reticulum] + PAS_chr4_0342_misfolding [cytoplasm]. PAS chr4 0342 M9 ERAD sec Dsk2p Rad23p Png1p Uba1p complex, no gene assigned.
- PAS_chr4_0342_M8_COP_coated [endoplasmic reticulum] => PAS_chr4_0342_M8_COP_coated [cytoplasm]. PAS_chr4_0342_M8_COPII_common_ERGLA_Sec12p_Sar1p_Sec23p_Sec24p_Erv29p COPII formation, no gene assigned.
- H2O [cytoplasm] + GTP [cytoplasm] + PAS_chr4_0342_M8_COP_coated [cytoplasm] => H+ [cytoplasm] + Phosphate [cytoplasm] + GDP [cytoplasm] + PAS_chr4_0342_M8 [Golgi]. PAS_chr4_0342_M8_COPII_common_ERGLA_Ypt1p_Uso1p_bug1p_Bet3p_Bet5p_Trs20p_Trs23p_Trs31p_Trs33p COPII fusion, no gene assigned.
- H2O [cytoplasm] + GTP [cytoplasm] + PAS_chr4_0342_M8_GNG_G4_mature [Golgi] => H+ [cytoplasm] + Phosphate [cytoplasm] + GDP [cytoplasm] + PAS_chr4_0342_folding [cell envelope]. PAS chr4 0342 M8 GNG G4 mature LDSV Arf1p Sec3p Sec5p Sec6p Sec8p Sec10p Sec15p Exo70p Exo84p Sec4p Chc1p Clc1p, no gene assigned.
- PAS_chr4_0342_folding [cell envelope] => TREHe_no_1_fwd_complex [cytoplasm]. TREHe_no_1_fwd_complex_formation, no gene assigned.
- 10 H2O [cytoplasm] + 10 ATP [cytoplasm] + PAS_chr4_0347_translocate_3 [cytoplasm] => 10 H+ [cytoplasm] + 10 Phosphate [cytoplasm] + 10 ADP [cytoplasm] + PAS_chr4_0347 [endoplasmic reticulum]. PAS_chr4_0347_Post_translation_PSTA_sec_BIP_NEFS_complex, no gene assigned.
- H2O [cytoplasm] + PAS_chr4_0347_translocate_3 [cytoplasm] => PAS_chr4_0347 [endoplasmic reticulum] + PAS_chr4_0347_sp [endoplasmic reticulum]. PAS_chr4_0347_Signal peptidase, no gene assigned.
- PAS_chr4_0347_sp [endoplasmic reticulum] => PAS_chr4_0347_sp [cytoplasm]. PAS_chr4_0347_export sp to cytosol, no gene assigned.
- 8 Ubiquitin_for_Transfer [cytoplasm] + PAS_chr4_0347_misf_G5 [endoplasmic reticulum] => 8 Ubiquitin [cytoplasm] + PAS_chr4_0347_misf_G6 [cytoplasm]. PAS_chr4_0347_Survaliancecplx formation of misfoled protein_Yos9p_Hrd1p_Hrd3p, no gene assigned.
- PAS_chr4_0347_COP_coated [endoplasmic reticulum] => PAS_chr4_0347_COP_coated [cytoplasm]. PAS_chr4_0347_COPII_common_ERGLA_Sec12p_Sar1p_Sec23p_Sec24p_Erv29p COPII formation, no gene assigned.
- H2O [cytoplasm] + GTP [cytoplasm] + PAS_chr4_0347_COP_coated [cytoplasm] => H+ [cytoplasm] + Phosphate [cytoplasm] + GDP [cytoplasm] + PAS_chr4_0347 [Golgi]. PAS_chr4_0347_COPII_common_ERGLA_Ypt1p_Uso1p_Bet3p_Bet5p_Trs20p_Trs23p_Trs31p_Trs33p COPII fusion, no gene assigned.
- PAS_chr4_0347_mature [Golgi] => PAS_chr4_0347_folding [mitochondrion]. PAS chr4 0347 mature transportFromGolgiToOthercompartment, no gene assigned.
- PAS_chr4_0347_folding [mitochondrion] => ATP2tp_H_no_1_fwd_complex [cytoplasm]. ATP2tp_H_no_1_fwd_complex_formation, no gene assigned.
- PAS_chr4_0347_folding [mitochondrion] => ATPtp_H_no_1_fwd_complex [cytoplasm]. ATPtp_H_no_1_fwd_complex_formation, no gene assigned.
- 5 H2O [cytoplasm] + 5 ATP [cytoplasm] + PAS_chr4_0355_translocate_3 [cytoplasm] => 5 H+ [cytoplasm] + 5 Phosphate [cytoplasm] + 5 ADP [cytoplasm] + PAS_chr4_0355 [endoplasmic reticulum]. PAS_chr4_0355_Post_translation_PSTA_sec_BIP_NEFS_complex, no gene assigned.
- H2O [cytoplasm] + PAS_chr4_0355_translocate_3 [cytoplasm] => PAS_chr4_0355 [endoplasmic reticulum] + PAS_chr4_0355_sp [endoplasmic reticulum]. PAS_chr4_0355_Signal peptidase, no gene assigned.
- PAS_chr4_0355_sp [endoplasmic reticulum] => PAS_chr4_0355_sp [cytoplasm]. PAS_chr4_0355_export sp to cytosol, no gene assigned.
- 8 Ubiquitin_for_Transfer [cytoplasm] + PAS_chr4_0355_DSB_misf_G5 [endoplasmic reticulum] => 8 Ubiquitin [cytoplasm] + PAS_chr4_0355_DSB_misf_G6 [cytoplasm]. PAS_chr4_0355_DSB_Survaliancecplx formation of misfoled protein_Yos9p_Hrd1p_Hrd3p, no gene assigned.
- PAS_chr4_0355_DSB_COP_coated [endoplasmic reticulum] => PAS_chr4_0355_DSB_COP_coated [cytoplasm]. PAS_chr4_0355_DSB_COPII_common_ERGLA_Sec12p_Sar1p_Sec23p_Sec24p_Erv29p COPII formation, no gene assigned.
- H2O [cytoplasm] + GTP [cytoplasm] + PAS_chr4_0355_DSB_COP_coated [cytoplasm] => H+ [cytoplasm] + Phosphate [cytoplasm] + GDP [cytoplasm] + PAS_chr4_0355_DSB [Golgi]. PAS_chr4_0355_DSB_COPII_common_ERGLA_Ypt1p_Uso1p_Bet3p_Bet5p_Trs20p_Trs23p_Trs31p_Trs33p COPII fusion, no gene assigned.
- PAS_chr4_0355_DSB_mature [Golgi] => PAS_chr4_0355_folding [mitochondrion]. PAS chr4 0355 DSB mature transportFromGolgiToOthercompartment, no gene assigned.
- 8 H2O [cytoplasm] + 8 ATP [cytoplasm] + PAS_chr4_0368_translocate_3 [cytoplasm] => 8 H+ [cytoplasm] + 8 Phosphate [cytoplasm] + 8 ADP [cytoplasm] + PAS_chr4_0368 [endoplasmic reticulum]. PAS_chr4_0368_Post_translation_PSTA_sec_BIP_NEFS_complex, no gene assigned.
- H2O [cytoplasm] + PAS_chr4_0368_translocate_3 [cytoplasm] => PAS_chr4_0368 [endoplasmic reticulum] + PAS_chr4_0368_sp [endoplasmic reticulum]. PAS_chr4_0368_Signal peptidase, no gene assigned.
- PAS_chr4_0368_sp [endoplasmic reticulum] => PAS_chr4_0368_sp [cytoplasm]. PAS_chr4_0368_export sp to cytosol, no gene assigned.
- 8 Ubiquitin_for_Transfer [cytoplasm] + PAS_chr4_0368_misf_G5 [endoplasmic reticulum] => 8 Ubiquitin [cytoplasm] + PAS_chr4_0368_misf_G6 [cytoplasm]. PAS_chr4_0368_ERADM_sec_Sbh1p_Sss1p_Ssh1p_Cdc48p_Ubx2p_Ufd1p_Npl4p_complex, no gene assigned.
- PAS_chr4_0368_COP_coated [endoplasmic reticulum] => PAS_chr4_0368_COP_coated [cytoplasm]. PAS_chr4_0368_COPII_common_ERGLA_Sec12p_Sar1p_Sec23p_Sec24p_Erv29p COPII formation, no gene assigned.
- H2O [cytoplasm] + GTP [cytoplasm] + PAS_chr4_0368_COP_coated [cytoplasm] => H+ [cytoplasm] + Phosphate [cytoplasm] + GDP [cytoplasm] + PAS_chr4_0368 [Golgi]. PAS_chr4_0368_COPII_common_ERGLA_Ypt1p_Uso1p_bug1p_Bet3p_Bet5p_Trs20p_Trs23p_Trs31p_Trs33p COPII fusion, no gene assigned.
- 2 H2O [cytoplasm] + 2 GTP [cytoplasm] + PAS_chr4_0368_mature [Golgi] => 2 H+ [cytoplasm] + 2 Phosphate [cytoplasm] + 2 GDP [cytoplasm] + PAS_chr4_0368_mature_COPI_G1 [cytoplasm]. PAS chr4 0368 mature GLER COPI formation Arf1p Gea2p Rer1p Erd2p Cop1p Sec26p Sec27p Sec21p Ret2p Sec28p Ret3p, no gene assigned.
- PAS_chr4_0368_mature_COPI_G1 [cytoplasm] => PAS_chr4_0368_mature [endoplasmic reticulum]. PAS chr4 0368 mature GLER COPI uncoating and fission Rer1p Ret2p Cop1p Sec27p Sec21p Bet1p, no gene assigned.
- PAS_chr4_0368_mature [endoplasmic reticulum] => PAS_chr4_0368_folding [endoplasmic reticulum membrane]. PAS_chr4_0368_mature_GLER3_final demand, no gene assigned.
- PAS_chr4_0368_folding [endoplasmic reticulum membrane] => HACD1x_no_1_fwd_complex [cytoplasm]. HACD1x_no_1_fwd_complex_formation, no gene assigned.
- PAS_chr4_0368_folding [endoplasmic reticulum membrane] => HACD2x_no_1_fwd_complex [cytoplasm]. HACD2x_no_1_fwd_complex_formation, no gene assigned.
- PAS_chr4_0368_folding [endoplasmic reticulum membrane] => HACD3x_no_1_fwd_complex [cytoplasm]. HACD3x_no_1_fwd_complex_formation, no gene assigned.
- PAS_chr4_0368_folding [endoplasmic reticulum membrane] => HACDp20_no_1_fwd_complex [cytoplasm]. HACDp20_no_1_fwd_complex_formation, no gene assigned.
- PAS_chr4_0368_folding [endoplasmic reticulum membrane] => HACDp22_no_1_fwd_complex [cytoplasm]. HACDp22_no_1_fwd_complex_formation, no gene assigned.
- PAS_chr4_0368_folding [endoplasmic reticulum membrane] => HACDp24_no_1_fwd_complex [cytoplasm]. HACDp24_no_1_fwd_complex_formation, no gene assigned.
- PAS_chr4_0368_folding [endoplasmic reticulum membrane] => HACD10p_no_1_fwd_complex [cytoplasm]. HACD10p_no_1_fwd_complex_formation, no gene assigned.
- PAS_chr4_0368_folding [endoplasmic reticulum membrane] => HACD10p_no_1_rvs_complex [cytoplasm]. HACD10p_no_1_rvs_complex_formation, no gene assigned.
- PAS_chr4_0368_folding [endoplasmic reticulum membrane] => HACD4p_no_1_fwd_complex [cytoplasm]. HACD4p_no_1_fwd_complex_formation, no gene assigned.
- PAS_chr4_0368_folding [endoplasmic reticulum membrane] => HACD4p_no_1_rvs_complex [cytoplasm]. HACD4p_no_1_rvs_complex_formation, no gene assigned.
- PAS_chr4_0368_folding [endoplasmic reticulum membrane] => HACD5p_no_1_fwd_complex [cytoplasm]. HACD5p_no_1_fwd_complex_formation, no gene assigned.
- PAS_chr4_0368_folding [endoplasmic reticulum membrane] => HACD5p_no_1_rvs_complex [cytoplasm]. HACD5p_no_1_rvs_complex_formation, no gene assigned.
- PAS_chr4_0368_folding [endoplasmic reticulum membrane] => HACD6p_no_1_fwd_complex [cytoplasm]. HACD6p_no_1_fwd_complex_formation, no gene assigned.
- PAS_chr4_0368_folding [endoplasmic reticulum membrane] => HACD6p_no_1_rvs_complex [cytoplasm]. HACD6p_no_1_rvs_complex_formation, no gene assigned.
- PAS_chr4_0368_folding [endoplasmic reticulum membrane] => HACD7p_no_1_fwd_complex [cytoplasm]. HACD7p_no_1_fwd_complex_formation, no gene assigned.
- PAS_chr4_0368_folding [endoplasmic reticulum membrane] => HACD7p_no_1_rvs_complex [cytoplasm]. HACD7p_no_1_rvs_complex_formation, no gene assigned.
- PAS_chr4_0368_folding [endoplasmic reticulum membrane] => HACD8p_no_1_fwd_complex [cytoplasm]. HACD8p_no_1_fwd_complex_formation, no gene assigned.
- PAS_chr4_0368_folding [endoplasmic reticulum membrane] => HACD8p_no_1_rvs_complex [cytoplasm]. HACD8p_no_1_rvs_complex_formation, no gene assigned.
- PAS_chr4_0368_folding [endoplasmic reticulum membrane] => FAE2_14_no_1_fwd_complex [cytoplasm]. FAE2_14_no_1_fwd_complex_formation, no gene assigned.
- PAS_chr4_0368_folding [endoplasmic reticulum membrane] => FAE2_16_no_1_fwd_complex [cytoplasm]. FAE2_16_no_1_fwd_complex_formation, no gene assigned.
- PAS_chr4_0368_folding [endoplasmic reticulum membrane] => FAE2_18_no_1_fwd_complex [cytoplasm]. FAE2_18_no_1_fwd_complex_formation, no gene assigned.
- PAS_chr4_0368_folding [endoplasmic reticulum membrane] => FAE2_20_no_1_fwd_complex [cytoplasm]. FAE2_20_no_1_fwd_complex_formation, no gene assigned.
- PAS_chr4_0368_folding [endoplasmic reticulum membrane] => FAE2_22_no_1_fwd_complex [cytoplasm]. FAE2_22_no_1_fwd_complex_formation, no gene assigned.
- PAS_chr4_0368_folding [endoplasmic reticulum membrane] => FAE2_24_no_1_fwd_complex [cytoplasm]. FAE2_24_no_1_fwd_complex_formation, no gene assigned.
- PAS_chr4_0368_folding [endoplasmic reticulum membrane] => FAE2_26_no_1_fwd_complex [cytoplasm]. FAE2_26_no_1_fwd_complex_formation, no gene assigned.
- 7 H2O [cytoplasm] + 7 ATP [cytoplasm] + PAS_chr4_0398_translocate_3 [cytoplasm] => 7 H+ [cytoplasm] + 7 Phosphate [cytoplasm] + 7 ADP [cytoplasm] + PAS_chr4_0398 [endoplasmic reticulum]. PAS_chr4_0398_Post_translation_PSTA_sec_BIP_NEFS_complex, no gene assigned.
- H2O [cytoplasm] + PAS_chr4_0398_translocate_3 [cytoplasm] => PAS_chr4_0398 [endoplasmic reticulum] + PAS_chr4_0398_sp [endoplasmic reticulum]. PAS_chr4_0398_Signal peptidase, no gene assigned.
- PAS_chr4_0398_sp [endoplasmic reticulum] => PAS_chr4_0398_sp [cytoplasm]. PAS_chr4_0398_export sp to cytosol, no gene assigned.
- 8 Ubiquitin_for_Transfer [cytoplasm] + PAS_chr4_0398_misf_G5 [endoplasmic reticulum] => 8 Ubiquitin [cytoplasm] + PAS_chr4_0398_misf_G6 [cytoplasm]. PAS_chr4_0398_Survaliancecplx formation of misfoled protein_Yos9p_Hrd1p_Hrd3p, no gene assigned.
- PAS_chr4_0398_COP_coated [endoplasmic reticulum] => PAS_chr4_0398_COP_coated [cytoplasm]. PAS_chr4_0398_COPII_common_ERGLA_Sec12p_Sar1p_Sec23p_Sec24p_Erv29p COPII formation, no gene assigned.
- H2O [cytoplasm] + GTP [cytoplasm] + PAS_chr4_0398_COP_coated [cytoplasm] => H+ [cytoplasm] + Phosphate [cytoplasm] + GDP [cytoplasm] + PAS_chr4_0398 [Golgi]. PAS_chr4_0398_COPII_common_ERGLA_Ypt1p_Uso1p_Bet3p_Bet5p_Trs20p_Trs23p_Trs31p_Trs33p COPII fusion, no gene assigned.
- PAS_chr4_0398_mature [Golgi] => PAS_chr4_0398_folding [cytoplasm]. PAS chr4 0398 mature transportFromGolgiToOthercompartment, no gene assigned.
- PAS_chr4_0416_peptide [cytoplasm] => PAS_chr4_0416_peptide [mitochondrion]. Importing PAS_chr4_0416 into m, no gene assigned.
- PAS_chr4_0416_subunit [mitochondrion] => PAS_chr4_0416_subunit [cytoplasm]. export PAS_chr4_0416 subunit from m, no gene assigned.
- PAS_chr4_0419_peptide [cytoplasm] => PAS_chr4_0419_peptide [nucleus]. Importing PAS_chr4_0419 into n, no gene assigned.
- PAS_chr4_0419_subunit [nucleus] => PAS_chr4_0419_subunit [cytoplasm]. export PAS_chr4_0419 subunit from n, no gene assigned.
- 2 H2O [cytoplasm] + 2 ATP [cytoplasm] + PAS_chr4_0422_translocate_3 [cytoplasm] => 2 H+ [cytoplasm] + 2 Phosphate [cytoplasm] + 2 ADP [cytoplasm] + PAS_chr4_0422 [endoplasmic reticulum]. PAS_chr4_0422_Post_translation_PSTA_sec_BIP_NEFS_complex, no gene assigned.
- H2O [cytoplasm] + PAS_chr4_0422_translocate_3 [cytoplasm] => PAS_chr4_0422 [endoplasmic reticulum] + PAS_chr4_0422_sp [endoplasmic reticulum]. PAS_chr4_0422_Signal peptidase, no gene assigned.
- PAS_chr4_0422_sp [endoplasmic reticulum] => PAS_chr4_0422_sp [cytoplasm]. PAS_chr4_0422_export sp to cytosol, no gene assigned.
- 8 Ubiquitin_for_Transfer [cytoplasm] + PAS_chr4_0422_DSB_M9_misf_G5 [endoplasmic reticulum] => 8 Ubiquitin [cytoplasm] + PAS_chr4_0422_DSB_M9_misf_G6 [cytoplasm]. PAS_chr4_0422_DSB_M9_Survaliancecplx formation of misfoled protein_Yos9p_Hrd1p_Hrd3p, no gene assigned.
- PAS_chr4_0422_DSB_M9_misf_G6 [cytoplasm] => 2 N-Acetyl-D-glucosamine 1-phosphate [cytoplasm] + 7 D-Mannose [endoplasmic reticulum] + PAS_chr4_0422_misfolding [cytoplasm]. PAS chr4 0422 DSB M9 ERAD sec Dsk2p Rad23p Png1p Uba1p complex, no gene assigned.
- PAS_chr4_0422_DSB_M8_COP_coated [endoplasmic reticulum] => PAS_chr4_0422_DSB_M8_COP_coated [cytoplasm]. PAS_chr4_0422_DSB_M8_COPII_common_ERGLA_Sec12p_Sar1p_Sec23p_Sec24p_Erv29p COPII formation, no gene assigned.
- H2O [cytoplasm] + GTP [cytoplasm] + PAS_chr4_0422_DSB_M8_COP_coated [cytoplasm] => H+ [cytoplasm] + Phosphate [cytoplasm] + GDP [cytoplasm] + PAS_chr4_0422_DSB_M8 [Golgi]. PAS_chr4_0422_DSB_M8_COPII_common_ERGLA_Ypt1p_Uso1p_Bet3p_Bet5p_Trs20p_Trs23p_Trs31p_Trs33p COPII fusion, no gene assigned.
- PAS_chr4_0422_DSB_M8_GNG_G4_mature [Golgi] => PAS_chr4_0422_folding [cytoplasm]. PAS chr4 0422 DSB M8 GNG G4 mature transportFromGolgiToOthercompartment, no gene assigned.
- 17 H2O [cytoplasm] + 17 ATP [cytoplasm] + PAS_chr4_0439_translocate_3 [cytoplasm] => 17 H+ [cytoplasm] + 17 Phosphate [cytoplasm] + 17 ADP [cytoplasm] + PAS_chr4_0439 [endoplasmic reticulum]. PAS_chr4_0439_Post_translation_PSTA_sec_BIP_NEFS_complex, no gene assigned.
- H2O [cytoplasm] + PAS_chr4_0439_translocate_3 [cytoplasm] => PAS_chr4_0439 [endoplasmic reticulum] + PAS_chr4_0439_sp [endoplasmic reticulum]. PAS_chr4_0439_Signal peptidase, no gene assigned.
- PAS_chr4_0439_sp [endoplasmic reticulum] => PAS_chr4_0439_sp [cytoplasm]. PAS_chr4_0439_export sp to cytosol, no gene assigned.
- 8 Ubiquitin_for_Transfer [cytoplasm] + PAS_chr4_0439_OG_M1_misf_G5 [endoplasmic reticulum] => 8 Ubiquitin [cytoplasm] + PAS_chr4_0439_OG_M1_misf_G6 [cytoplasm]. PAS_chr4_0439_OG_M1_Survaliancecplx formation of misfoled protein_Yos9p_Hrd1p_Hrd3p, no gene assigned.
- PAS_chr4_0439_OG_M1_misf_G6 [cytoplasm] => 2 D-Mannose [endoplasmic reticulum] + PAS_chr4_0439_misfolding [cytoplasm]. PAS chr4 0439 OG M1 ERAD sec Dsk2p Rad23p Png1p Uba1p complex, no gene assigned.
- PAS_chr4_0439_OG_M1_COP_coated [endoplasmic reticulum] => PAS_chr4_0439_OG_M1_COP_coated [cytoplasm]. PAS_chr4_0439_OG_M1_COPII_common_ERGLA_Sec12p_Sar1p_Sec23p_Sec24p_Erv29p COPII formation, no gene assigned.
- H2O [cytoplasm] + GTP [cytoplasm] + PAS_chr4_0439_OG_M1_COP_coated [cytoplasm] => H+ [cytoplasm] + Phosphate [cytoplasm] + GDP [cytoplasm] + PAS_chr4_0439_OG_M1 [Golgi]. PAS_chr4_0439_OG_M1_COPII_common_ERGLA_Ypt1p_Uso1p_bug1p_Bet3p_Bet5p_Trs20p_Trs23p_Trs31p_Trs33p COPII fusion, no gene assigned.
- H2O [cytoplasm] + GTP [cytoplasm] + PAS_chr4_0439_OG_M1_GOG_G1_mature [Golgi] => H+ [cytoplasm] + Phosphate [cytoplasm] + GDP [cytoplasm] + PAS_chr4_0439_folding [cell envelope]. PAS chr4 0439 OG M1 GOG G1 mature LDSV Arf1p Sec3p Sec5p Sec6p Sec8p Sec10p Sec15p Exo70p Exo84p Sec4p Chc1p Clc1p, no gene assigned.
- PAS_chr4_0439_folding [cell envelope] => UREAt_no_4_fwd_complex [cytoplasm]. UREAt_no_4_fwd_complex_formation, no gene assigned.
- PAS_chr4_0449_peptide [cytoplasm] => PAS_chr4_0449_peptide [mitochondrion]. Importing PAS_chr4_0449 into m, no gene assigned.
- PAS_chr4_0449_subunit [mitochondrion] => PAS_chr4_0449_subunit [cytoplasm]. export PAS_chr4_0449 subunit from m, no gene assigned.

Subsystem: Transport